AGORA2 Helicobacter pylori Hp H 5b: Reactions with no subsystem
Organism: Helicobacter pylori Hp H 5b
1 reaction.

1. bio1
   0.0030965 10-Formyltetrahydrofolate + 0.0030965 2-Demethylmenaquinone 8 + 0.0030965 5-Methyltetrahydrofolate + 0.0030965 acyl carrier protein + 0.025011 Peptidoglycan polymer (n subunits) + 0.0030965 Adenosylcobalamin + 0.42793 L-alanine + 0.0030965 S-Adenosyl-L-methionine + 0.2467 L-arginine + 0.20083 L-asparagine + 0.20083 L-aspartate + 40.1102 ATP + 0.0030965 calcium(2+) + 0.0030965 Chloride + 0.010648 cardiolipin (tetraoctadecanoyl, n-C18:0) + 0.010648 cardiolipin (14-methyl-hexadecanoyl, anteiso-C17) + 0.010648 cardiolipin (15-methyl-hexadecanoyl, iso-C17) + 0.0030965 CoA + 0.0030965 Co2+ + 0.025011 core oligosaccharide lipid A + 0.084104 CTP + 0.0030965 Cu2+ + 0.076147 L-cysteine + 0.019547 dATP + 0.012497 dCTP + 0.012497 dGTP + DNA replication + 0.02504 dTDP-L-rhamnose + 0.019547 dTTP + 0.0030965 FAD + 0.0030965 Fe2+ + 0.0030965 Fe3+ + 0.21909 L-glutamine + 0.21909 L-glutamate + 0.50987 Glycine + 0.0030965 Reduced glutathione + 0.13541 GTP + 35.5403 H2O + 0.079264 L-histidine + 0.2418 L-isoleucine + 0.0030965 potassium + 0.02504 KDO(2)-lipid IV(A) with laurate + 0.37539 L-leucine + 0.28544 L-lysine + 0.1278 L-methionine + 0.0030965 magnesium + 0.0030965 Mn2+ + 0.0030965 Menaquinone 8 + 0.0030965 NAD+ + 0.0030965 NADP+ + 0.010648 phosphatidylethanolamine (dioctadecanoyl, n-C18:0) + 0.010648 Phosphatidylethanolamine (14-methyl-hexadecanoyl, anteiso-C17) + 0.010648 Phosphatidylethanolamine (15-methyl-hexadecanoyl, iso-C17) + 0.010648 Phosphatidylglycerol (dioctadecanoyl, n-C18:0) + 0.010648 Phosphatidylglycerol (14-methyl-hexadecanoyl, anteiso-C17) + 0.010648 Phosphatidylglycerol (15-methyl-hexadecanoyl, iso-C17) + 0.15452 L-phenylalanine + 0.0030965 Protoheme + 0.18435 L-proline + Protein biosynthesis + 0.0030965 Putrescine + 0.0030965 Pyridoxal 5-phosphate + 0.0030965 Ubiquinone-8 + 0.0030965 Riboflavin + RNA transcription + 0.17946 L-serine + 0.0030965 Siroheme + 0.0030965 sulfate + 0.0030965 Spermidine + 0.0030965 5,6,7,8-Tetrahydrofolate + 0.0030965 Thiamine diphosphate + 0.21107 L-threonine + 0.047202 L-tryptophan + 0.12068 L-tyrosine + 0.025011 Undecaprenyl diphosphate + 0.090832 UTP + 0.35223 L-valine + 0.0030965 Zinc -> 0.025011 Peptidoglycan polymer (n-1 subunits) + 40 ADP + 0.0030965 apoprotein + Produced biomass + 0.0030965 Cobinamide + 0.0030965 5,6-Dimethylbenzimidazole + 40 H+ + 39.9969 phosphate + 0.48461 Diphosphate  (cytoplasm)